Generated by homology with MetaCyc database (JunGeng/Microbiota-D3): dTDP-3-acetamido-alpha-D-fucose biosynthesis
Organism: Holdemania filiformis DSM 12042
3 reactions and 3 genes.

reaction | equation | compartment | EC | gene rule | PMID
glucose-1-phosphate thymidylyltransferase;dTDP-glucose pyrophosphorylase | alpha-D-glucopyranose 1-phosphate + H+ + dTTP -> dTDP-alpha-D-glucose + diphosphate | system | 2.7.7.24 | WP_006059930.1 | -
dTDP-glucose 4,6-dehydratase;dTDP-D-glucose 4,6-dehydratase;dTDP-glucose-4,6-dehydratase | dTDP-alpha-D-glucose -> dTDP-4-dehydro-6-deoxy-alpha-D-glucopyranose + H2O | system | 4.2.1.46 | WP_006059928.1 | -
dTDP-6-deoxy-3,4-keto-hexulose isomerase | dTDP-4-dehydro-6-deoxy-alpha-D-glucopyranose -> dTDP-3-dehydro-6-deoxy-alpha-D-galactopyranose | system | 5.3.2.3 | WP_006059960.1 | -